AGORA2 Desulfovibrio desulfuricans subsp desulfuricans str ATCC 27774: Exchange/demand reaction
Organism: Desulfovibrio desulfuricans subsp desulfuricans str ATCC 27774
168 reactions and 109 genes.

1. Demand for ATP, Cytosolic (DM_atp_c_)
   ATP + Water → ADP + proton + hydrogenphosphate  (cytosol)

2. DNA replication (dreplication)
   → DNA replication  (cytosol)
   Genes: (WP_012623658.1 or DDES_RS00035) and (WP_012623655.1 or WP_012624466.1 or DDES_RS04380 or DDES_RS00020) and DDES_RS11280 and unknown genes and (DDES_RS01590 or WP_012623949.1) and unknown gene and (DDES_RS05725 or WP_012624717.1) and unknown genes and (WP_012625586.1 or WP_012624095.1 or DDES_RS02385) and WP_012625096.1 and DDES_RS00025 and unknown genes and DDES_RS09000 and DDES_RS07490 and unknown gene and DDES_RS06465 and (DDES_RS00030 or WP_012623657.1) and unknown gene and DDES_RS11895

3. Protein biosynthesis (pbiosynthesis)
   → Protein biosynthesis  (cytosol)
   Genes: DDES_RS08560 and DDES_RS03540 and DDES_RS01835 and DDES_RS03560 and DDES_RS03500 and DDES_RS05610 and DDES_RS10905 and DDES_RS02535 and DDES_RS08495 and unknown gene and DDES_RS10665 and DDES_RS03530 and DDES_RS00285 and unknown gene and DDES_RS08565 and DDES_RS11795 and DDES_RS03915 and DDES_RS04845 and DDES_RS10660 and DDES_RS01515 and DDES_RS03525 and DDES_RS10375 and DDES_RS12080 and DDES_RS03610 and DDES_RS12110 and DDES_RS07600 and (DDES_RS05070 or WP_012624589.1) and DDES_RS03490 and DDES_RS08570 and DDES_RS03520 and DDES_RS03565 and DDES_RS11325 and DDES_RS03625 and DDES_RS03550 and DDES_RS03545 and DDES_RS07465 and DDES_RS03555 and DDES_RS00165 and DDES_RS03605 and DDES_RS00050 and DDES_RS04840 and DDES_RS03515 and DDES_RS02545 and (DDES_RS00065 or WP_012623664.1) and DDES_RS00055 and DDES_RS03510 and DDES_RS08435 and DDES_RS05605 and DDES_RS01025 and DDES_RS03590 and DDES_RS03615 and DDES_RS10900 and DDES_RS02025 and DDES_RS02555 and DDES_RS03505 and DDES_RS10655 and DDES_RS09420 and DDES_RS07280 and DDES_RS11330 and DDES_RS10915 and DDES_RS09485 and DDES_RS03570 and DDES_RS03285 and DDES_RS11800 and DDES_RS02550 and DDES_RS02565 and unknown gene and DDES_RS03575 and DDES_RS11925 and DDES_RS05740 and DDES_RS03585 and DDES_RS04835 and DDES_RS03495 and DDES_RS06750 and DDES_RS03580 and DDES_RS03535 and DDES_RS01800

4. RNA transcription (rtranscription)
   → RNA transcription  (cytosol)
   Genes: DDES_RS08575 and DDES_RS08580 and unknown gene and DDES_RS03620 and (DDES_RS10370 or WP_012625589.1) and DDES_RS09415 and DDES_RS00320 and unknown genes and DDES_RS05720 and (WP_012624659.1 or DDES_RS05420) and unknown gene and DDES_RS08140

Boundary reactions, cytosol, leaves the system: 4-Hydroxy-benzyl alcohol; 5-Methylthio-D-ribose; S-Adenosyl-4-methylthio-2-oxobutanoate; glycolaldehyde; Sodium; Biotin; 5-Deoxyadenosine; KDO(2)-lipid IV(A) with laurate; [ThiS protein].

Boundary reactions, extracellular space, both ways: 4-Aminobutanoate; 4-Aminobenzoate; 7-Aminoclonazepam; chenodeoxycholate; L-cysteate(1-); Acetate; Acetaldehyde; N-acetyl-D-glucosamine; Adenine; Adenosylcobalamin; 2-Oxoglutarate; D-alanine; L-alanine; L-alanyl-L-aspartate; L-alanyl-L-glutamine; L-alanyl-L-glutamate; L-alanylglycine; L-alanyl-L-histidine; L-alanyl-L-leucine; L-alanyl-L-threonine; 7-Amino Nitrozepam; Arbutin; Arsenobetaine; L-asparagine; L-aspartate; butanesulfonate; calcium(2+); Cob(I)alamin; Cob(II)alamin; Cadmium; L-cysteinylglycine; Chloramphenicol; Choline; Cholate; Citrate; Chloride; Carbon dioxide; Co2+; crotonobetaine; Cu2+; L-cysteine; Clonazepam; deoxycholic acid; glycochenodeoxycholate; ethanesulfonate; Ethanol; Fe2+; Fe3+; Folate; Formate; D-Fructose; Fumarate; galactitol; D-Glucosamine; gamma-butyrobetaine; glycolaldehyde; glycocholate; D-glucose; L-glutamate; Glycine; Glycyl-L-asparagine; Glycyl-L-aspartate; glycine betaine; Glycerol; Gly-Cys; Glycyl-L-glutamine; Glycyl-L-glutamate; Glycylleucine; Glycyl-L-methionine; Glycylphenylalanine; Glycylproline; Glycyl-L-tyrosine; Guanine; proton; Hydrogen; Water; Hydrogen sulfide; hexanesulfonate; Hg2+; Hypoxanthine; L-isoleucine; Indole; Isethionic acid; potassium; L-lactate; L-leucine; L-malate; Maltose; D-Mannose; methanol; D-Methionine; L-methionine; L-methionyl-L-alanine; L-methionine-R-sulfoxide; L-Methionine Sulfoxide; magnesium; Mn2+; D-Mannitol; 3-(n-Morpholino)Propanesulfonic Acid; Menaquinone 7; Menaquinone 8; methanesulfonate; Sodium; Nicotinate; Nicotinamide; Nitrosochloramphenicol; Ammonium; Nitrite; Nitrate; Nitrazepam, Benzalin, Neozepam; O2; octadecanoate (n-C18:0); Lead; p-Cresol; L-phenylalanine; Protoheme; Phenol; hydrogenphosphate; Pimelate; Diphosphate; L-proline; Pyridoxamine; Pyridoxal; Pyridoxine; Pyruvate; Ubiquinone-8; D-ribose; Salicin; D-glucitol; D-serine; L-serine; Siroheme; sulfate; Spermidine; Succinate; Sucrose; sulfoacetate; Taurine; taurocholate; taurochenodeoxycholate; Taurodeoxycholic acid; Thymidine; trimethylamine; Trehalose; L-tryptophan; thiosulfate(2-); tetradecanoate (n-C14:0); L-tyrosine; uracil; Urea.

Boundary reactions, extracellular space, both ways: L-valine; Zinc.

Boundary reactions, cytosol, both ways: Produced biomass; Sulfur; Thiocarboxy-[ThiS protein].

Genes: WP_012623658.1, DDES_RS00035, WP_012623655.1, WP_012624466.1, DDES_RS04380, DDES_RS00020, DDES_RS11280, DDES_RS01590, WP_012623949.1, DDES_RS05725, WP_012624717.1, WP_012625586.1, WP_012624095.1, DDES_RS02385, WP_012625096.1, DDES_RS00025, DDES_RS09000, DDES_RS07490, DDES_RS06465, DDES_RS00030, WP_012623657.1, DDES_RS11895, DDES_RS08560, DDES_RS03540, DDES_RS01835, DDES_RS03560, DDES_RS03500, DDES_RS05610, DDES_RS10905, DDES_RS02535, DDES_RS08495, DDES_RS10665, DDES_RS03530, DDES_RS00285, DDES_RS08565, DDES_RS11795, DDES_RS03915, DDES_RS04845, DDES_RS10660, DDES_RS01515, DDES_RS03525, DDES_RS10375, DDES_RS12080, DDES_RS03610, DDES_RS12110, DDES_RS07600, DDES_RS05070, WP_012624589.1, DDES_RS03490, DDES_RS08570, DDES_RS03520, DDES_RS03565, DDES_RS11325, DDES_RS03625, DDES_RS03550, DDES_RS03545, DDES_RS07465, DDES_RS03555, DDES_RS00165, DDES_RS03605, DDES_RS00050, DDES_RS04840, DDES_RS03515, DDES_RS02545, DDES_RS00065, WP_012623664.1, DDES_RS00055, DDES_RS03510, DDES_RS08435, DDES_RS05605, DDES_RS01025, DDES_RS03590, DDES_RS03615, DDES_RS10900, DDES_RS02025, DDES_RS02555, DDES_RS03505, DDES_RS10655, DDES_RS09420, DDES_RS07280, DDES_RS11330, DDES_RS10915, DDES_RS09485, DDES_RS03570, DDES_RS03285, DDES_RS11800, DDES_RS02550, DDES_RS02565, DDES_RS03575, DDES_RS11925, DDES_RS05740, DDES_RS03585, DDES_RS04835, DDES_RS03495, DDES_RS06750, DDES_RS03580, DDES_RS03535, DDES_RS01800, DDES_RS08575, DDES_RS08580, DDES_RS03620, DDES_RS10370, WP_012625589.1, DDES_RS09415, DDES_RS00320, DDES_RS05720, WP_012624659.1, DDES_RS05420, DDES_RS08140